One subsystem of SRR9222086.asm1 (Gibbons-Lab/2021_microbiome_course_data), a genome-scale metabolic model of an organism or community that the file does not name: 7 reactions and 13 genes.
The model file names no subsystems; reactions are grouped by the subsystem or pathway that their identifiers have in BiGG, VMH, KEGG or MetaCyc, so a group may be only a fragment of its pathway.

- L-Glutamine + H2O -> L-Glutamate + Ammonium in the periplasm. Glutaminase (EC 1.4.1.13, 1.4.7.1, 3.5.1.2, 3.5.1.38, 4.3.3.6, 6.3.4.2, 6.3.5.2, 6.3.5.4, 6.3.5.5), encoded by k141_224_19 or k141_226_11 or k141_33_14.
- N-Acetyl-D-glucosamine 1-phosphate + H+ + UTP <-> Diphosphate + UDP-N-acetyl-D-galactosamine in the cytosol. UDP N acetylglucosamine diphosphorylase (EC 2.7.7.23), encoded by k141_32_25.
- ATP + L-Glutamate + Ammonium -> ADP + L-Glutamine + H+ + Phosphate in the cytosol. Glutamine synthetase (EC 6.3.1.2), encoded by k141_72_18.
- L-Glutamine + H2O -> L-Glutamate + Ammonium in the cytosol. Glutaminase (EC 1.4.1.13, 1.4.7.1, 3.5.1.2, 3.5.1.38, 4.3.3.6, 6.3.4.2, 6.3.5.2, 6.3.5.4, 6.3.5.5), encoded by k141_117_13 or k141_226_11 or k141_47_2 or k141_47_4 or k141_74_10.
- L-Glutamate + H2O + NADP+ <-> 2-Oxoglutarate + H+ + NADPH + Ammonium in the cytosol. Glutamate dehydrogenase (NADP) (EC 1.4.1.13, 1.4.1.3, 1.4.1.4), encoded by k141_55_67 and k141_55_68.
- 2-Oxoglutarate + L-Glutamine + H+ + NADH -> 2 L-Glutamate + NAD+ in the cytosol. Glutamate synthase  NADH2 (EC 1.4.1.14), encoded by k141_117_13 or k141_125_13 or k141_55_68 or (k141_55_67 and k141_55_68).
- 2-Oxoglutarate + L-Glutamine + H+ + NADPH -> 2 L-Glutamate + NADP+ in the cytosol. Glutamate synthase (NADPH) (EC 1.4.1.13), encoded by k141_117_13 or k141_125_13 or k141_55_68 or (k141_55_67 and k141_55_68) or (k141_55_68 and k141_7_54).

Subsystem: Glutamate metabolism